Path2Models BMID000000141092: Ether lipid metabolism
Organism: Escherichia coli (strain UTI89 / UPEC)
4 reactions and 1 gene.
The model assigns no subsystems; reactions are grouped by the KEGG pathway of their KEGG reaction, so a group may be only a fragment of its pathway. Arrows are two-way because the pipeline did not curate directions.

1. Plasmanylcholine 2-acylhydrolase (MNXR47457_i), EC 3.1.1.4
   1-alkyl-sn-glycero-3-phosphocholine + fatty acid anion <=> 2-acyl-1-alkyl-sn-glycero-3-phosphocholine + H2O  (intracellular)
   Genes: UTI89_C4384

2. Acyl-CoA:1-alkyl-sn-glycero-3-phosphocholine O-acyltransferase (MNXR7814_i), EC 2.3.1.23, 2.3.1.63
   1-alkyl-sn-glycero-3-phosphocholine + acyl-CoA <=> CoA + 2-acyl-1-alkyl-sn-glycero-3-phosphocholine  (intracellular)
   Genes: UTI89_C4384

3. Plasmenylethanolamine 2-acylhydrolase (MNXR36416_i), EC 3.1.1.4
   1-(alk-1-enyl)-sn-glycero-3-phosphoethanolamine + fatty acid anion <=> 1-(alk-1-enyl)-2-acyl-sn-glycero-3-phosphoethanolamine + H2O  (intracellular)
   Genes: UTI89_C4384

4. Acyl-CoA:1-alkenylglycerophosphoethanolamine O-acyltransferase (MNXR26371_i), EC 2.3.1.121
   CoA + 1-(alk-1-enyl)-2-acyl-sn-glycero-3-phosphoethanolamine <=> acyl-CoA + 1-(alk-1-enyl)-sn-glycero-3-phosphoethanolamine  (intracellular)
   Genes: UTI89_C4384